One subsystem of Opitutus_sp_GAS368 (AuReMe/HoloInteract), a genome-scale metabolic model of Opitutus sp. GAS368: 5 reactions and 5 genes.

1. D-alanine--D-alanine ligase
   2 D-alanine + ATP → H+ + D-alanyl-D-alanine + phosphate + ADP  (cytosol)
   Genes: BLU29_RS01305

2. UDP-N-acetylmuramoyl-L-alanyl-D-glutamyl-meso-2,6-diaminopimelate ligase
   UDP-N-acetyl-α-D-muramoyl-L-alanyl-γ-D-glutamyl-meso-2,6-diaminopimelate + D-alanyl-D-alanine + ATP → H+ + UDP-N-acetyl-α-D-muramoyl-L-alanyl-γ-D-glutamyl-meso-2,6-diaminopimeloyl-D-alanyl-D-alanine + phosphate + ADP  (cytosol)
   Genes: BLU29_RS01350

3. UDP-N-acetylmuramoyl-L-alanyl-D-glutamate--2, 6-diaminopimelate ligase
   UDP-N-acetyl-α-D-muramoyl-L-alanyl-D-glutamate + meso-diaminopimelate + ATP → H+ + UDP-N-acetyl-α-D-muramoyl-L-alanyl-γ-D-glutamyl-meso-2,6-diaminopimelate + phosphate + ADP  (cytosol)
   Genes: BLU29_RS01355

4. UDP-N-acetylglucosamine 1-carboxyvinyltransferase
   UDP-N-acetyl-α-D-glucosamine + phosphoenolpyruvate → UDP-N-acetyl-α-D-glucosamine-enolpyruvate + phosphate  (cytosol)
   Genes: BLU29_RS04445

5. UDP-N-acetylmuramate dehydrogenase
   H+ + NADPH + UDP-N-acetyl-α-D-glucosamine-enolpyruvate → NADP+ + UDP-N-acetyl-α-D-muramate  (cytosol)
   Genes: BLU29_RS01310

Genes: BLU29_RS01305, BLU29_RS01350, BLU29_RS01355, BLU29_RS04445, BLU29_RS01310

Subsystem: UDP-N-acetylmuramoyl-pentapeptide biosynthesis I (meso-diaminopimelate containing)